One subsystem of SRR9220542.asm1 (Gibbons-Lab/2021_microbiome_course_data), a genome-scale metabolic model of an organism or community that the file does not name: 5 reactions and 9 genes.
The model file names no subsystems; reactions are grouped by the subsystem or pathway that their identifiers have in BiGG, VMH, KEGG or MetaCyc, so a group may be only a fragment of its pathway.

- Formaldehyde + H2O + NAD+ => Formate + 2 H+ + NADH in the cytosol. Aldehyde dehydrogenase  formaldehyde  NAD (EC 1.2.1.46), encoded by k141_261_51 or k141_280_5 or k141_54_82.
- 2 H+ [cytosol] + Menaquinol 8 [cytosol] + 0.5 O2 [cytosol] => H2O [cytosol] + 2 H+ [extracellular space] + Menaquinone 8 [cytosol]. CYTBD2, encoded by k141_148_142 and k141_214_9 and k141_255_15.
- Formyl-CoA(4-) + H2O => CoA + Formate + H+ in the cytosol. Formyl coa hydrolase (EC 3.1.2.10), encoded by k141_222_9.
- Carboxymycobactin T (R=8 carbon, final carbon is carboxyl group) [cytosol] + Iron (Fe3+) [extracellular space] => Iron(III) chelated carboxymycobactin T (R=8 carbon, final carbon is carboxyl group) [cytosol]. CMCBTFL, encoded by k141_14_40 and k141_14_41.
- Iron(III) chelated carboxymycobactin T (R=8 carbon, final carbon is carboxyl group) => Carboxymycobactin T (R=8 carbon, final carbon is carboxyl group) + Iron (Fe3+) + H+ in the cytosol. CMCBTFU, encoded by k141_14_40 and k141_14_41.

Subsystem: Redox Metabolism